One subsystem of modelPP_PH20 (edkerk/pcSecYeastSpecies), a genome-scale metabolic model of Komagataella phaffii GS115: 6212 reactions and 186 genes (part 24 of 31).
The model file names no subsystems; reactions are grouped by the subsystem or pathway that their identifiers have in BiGG, VMH, KEGG or MetaCyc, so a group may be only a fragment of its pathway.

- H2O [cytoplasm] + PAS_chr4_0450_translocate_3 [cytoplasm] => PAS_chr4_0450 [endoplasmic reticulum] + PAS_chr4_0450_sp [endoplasmic reticulum]. PAS_chr4_0450 Signal peptidase, no gene assigned.
- PAS_chr4_0450_sp [endoplasmic reticulum] => PAS_chr4_0450_sp [cytoplasm]. PAS_chr4_0450_export sp to cytosol, no gene assigned.
- 8 Ubiquitin_for_Transfer [cytoplasm] + PAS_chr4_0450_M9_misf_G5 [endoplasmic reticulum] => 8 Ubiquitin [cytoplasm] + PAS_chr4_0450_M9_misf_G6 [cytoplasm]. PAS chr4 0450 M9 ERADM sec Sbh1p Sss1p Ssh1p Cdc48p Ubx2p Ufd1p Npl4p complex, no gene assigned.
- PAS_chr4_0450_M9_misf_G6 [cytoplasm] => 2 N-Acetyl-D-glucosamine 1-phosphate [cytoplasm] + 7 D-Mannose [endoplasmic reticulum] + PAS_chr4_0450_misfolding [cytoplasm]. PAS chr4 0450 M9 ERAD sec Dsk2p Rad23p Png1p Uba1p complex, no gene assigned.
- PAS_chr4_0450_M8_COP_coated [endoplasmic reticulum] => PAS_chr4_0450_M8_COP_coated [cytoplasm]. PAS_chr4_0450_M8_COPII_common_ERGLA_Sec12p_Sar1p_Sec23p_Sec24p_Erv29p COPII formation, no gene assigned.
- H2O [cytoplasm] + GTP [cytoplasm] + PAS_chr4_0450_M8_COP_coated [cytoplasm] => H+ [cytoplasm] + Phosphate [cytoplasm] + GDP [cytoplasm] + PAS_chr4_0450_M8 [Golgi]. PAS_chr4_0450_M8_COPII_common_ERGLA_Ypt1p_Uso1p_bug1p_Bet3p_Bet5p_Trs20p_Trs23p_Trs31p_Trs33p COPII fusion, no gene assigned.
- 2 H2O [cytoplasm] + 2 GTP [cytoplasm] + PAS_chr4_0450_M8_GNG_G4_mature [Golgi] => 2 H+ [cytoplasm] + 2 Phosphate [cytoplasm] + 2 GDP [cytoplasm] + PAS_chr4_0450_M8_GNG_G4_mature_COPI_G1 [cytoplasm]. PAS chr4 0450 M8 GNG G4 mature GLER COPI formation Arf1p Gea2p Rer1p Erd2p Cop1p Sec26p Sec27p Sec21p Ret2p Sec28p Ret3p, no gene assigned.
- PAS_chr4_0450_M8_GNG_G4_mature_COPI_G1 [cytoplasm] => PAS_chr4_0450_mature [endoplasmic reticulum]. PAS chr4 0450 M8 GNG G4 mature GLER COPI uncoating and fission Rer1p Ret2p Cop1p Sec27p Sec21p Bet1p, no gene assigned.
- PAS_chr4_0450_mature [endoplasmic reticulum] => PAS_chr4_0450_folding [endoplasmic reticulum membrane]. PAS_chr4_0450_M8_GNG_G4_mature_GLER3_final demand, no gene assigned.
- PAS_chr4_0450_folding [endoplasmic reticulum membrane] => BMTer_no_12_fwd_complex [cytoplasm]. BMTer_no_12_fwd_complex_formation, no gene assigned.
- PAS_chr4_0450_folding [endoplasmic reticulum membrane] => GPIMTer_no_11_fwd_complex [cytoplasm]. GPIMTer_no_11_fwd_complex_formation, no gene assigned.
- PAS_chr4_0450_folding [endoplasmic reticulum membrane] => H5MTer_no_11_fwd_complex [cytoplasm]. H5MTer_no_11_fwd_complex_formation, no gene assigned.
- PAS_chr4_0450_folding [endoplasmic reticulum membrane] => H6MTer_no_12_fwd_complex [cytoplasm]. H6MTer_no_12_fwd_complex_formation, no gene assigned.
- PAS_chr4_0450_folding [endoplasmic reticulum membrane] => H6MTer_no_12_rvs_complex [cytoplasm]. H6MTer_no_12_rvs_complex_formation, no gene assigned.
- 16 H2O [cytoplasm] + 16 ATP [cytoplasm] + PAS_chr4_0451_translocate_3 [cytoplasm] => 16 H+ [cytoplasm] + 16 Phosphate [cytoplasm] + 16 ADP [cytoplasm] + PAS_chr4_0451 [endoplasmic reticulum]. PAS_chr4_0451_Post_translation_PSTA_sec_BIP_NEFS_complex, no gene assigned.
- H2O [cytoplasm] + PAS_chr4_0451_translocate_3 [cytoplasm] => PAS_chr4_0451 [endoplasmic reticulum] + PAS_chr4_0451_sp [endoplasmic reticulum]. PAS_chr4_0451_Signal peptidase, no gene assigned.
- PAS_chr4_0451_sp [endoplasmic reticulum] => PAS_chr4_0451_sp [cytoplasm]. PAS_chr4_0451_export sp to cytosol, no gene assigned.
- 8 Ubiquitin_for_Transfer [cytoplasm] + PAS_chr4_0451_M9_misf_G5 [endoplasmic reticulum] => 8 Ubiquitin [cytoplasm] + PAS_chr4_0451_M9_misf_G6 [cytoplasm]. PAS chr4 0451 M9 ERADM sec Sbh1p Sss1p Ssh1p Cdc48p Ubx2p Ufd1p Npl4p complex, no gene assigned.
- PAS_chr4_0451_M9_misf_G6 [cytoplasm] => 2 N-Acetyl-D-glucosamine 1-phosphate [cytoplasm] + 7 D-Mannose [endoplasmic reticulum] + PAS_chr4_0451_misfolding [cytoplasm]. PAS chr4 0451 M9 ERAD sec Dsk2p Rad23p Png1p Uba1p complex, no gene assigned.
- PAS_chr4_0451_M8_COP_coated [endoplasmic reticulum] => PAS_chr4_0451_M8_COP_coated [cytoplasm]. PAS_chr4_0451_M8_COPII_common_ERGLA_Sec12p_Sar1p_Sec23p_Sec24p_Erv29p COPII formation, no gene assigned.
- H2O [cytoplasm] + GTP [cytoplasm] + PAS_chr4_0451_M8_COP_coated [cytoplasm] => H+ [cytoplasm] + Phosphate [cytoplasm] + GDP [cytoplasm] + PAS_chr4_0451_M8 [Golgi]. PAS_chr4_0451_M8_COPII_common_ERGLA_Ypt1p_Uso1p_bug1p_Bet3p_Bet5p_Trs20p_Trs23p_Trs31p_Trs33p COPII fusion, no gene assigned.
- 2 H2O [cytoplasm] + 2 GTP [cytoplasm] + PAS_chr4_0451_M8_GNG_G4_mature [Golgi] => 2 H+ [cytoplasm] + 2 Phosphate [cytoplasm] + 2 GDP [cytoplasm] + PAS_chr4_0451_M8_GNG_G4_mature_COPI_G1 [cytoplasm]. PAS chr4 0451 M8 GNG G4 mature GLER COPI formation Arf1p Gea2p Rer1p Erd2p Cop1p Sec26p Sec27p Sec21p Ret2p Sec28p Ret3p, no gene assigned.
- PAS_chr4_0451_M8_GNG_G4_mature_COPI_G1 [cytoplasm] => PAS_chr4_0451_mature [endoplasmic reticulum]. PAS chr4 0451 M8 GNG G4 mature GLER COPI uncoating and fission Rer1p Ret2p Cop1p Sec27p Sec21p Bet1p, no gene assigned.
- PAS_chr4_0451_mature [endoplasmic reticulum] => PAS_chr4_0451_folding [endoplasmic reticulum membrane]. PAS_chr4_0451_M8_GNG_G4_mature_GLER3_final demand, no gene assigned.
- PAS_chr4_0451_folding [endoplasmic reticulum membrane] => BMTer_no_10_fwd_complex [cytoplasm]. BMTer_no_10_fwd_complex_formation, no gene assigned.
- PAS_chr4_0451_folding [endoplasmic reticulum membrane] => GPIMTer_no_9_fwd_complex [cytoplasm]. GPIMTer_no_9_fwd_complex_formation, no gene assigned.
- PAS_chr4_0451_folding [endoplasmic reticulum membrane] => H5MTer_no_9_fwd_complex [cytoplasm]. H5MTer_no_9_fwd_complex_formation, no gene assigned.
- PAS_chr4_0451_folding [endoplasmic reticulum membrane] => H6MTer_no_10_fwd_complex [cytoplasm]. H6MTer_no_10_fwd_complex_formation, no gene assigned.
- PAS_chr4_0451_folding [endoplasmic reticulum membrane] => H6MTer_no_10_rvs_complex [cytoplasm]. H6MTer_no_10_rvs_complex_formation, no gene assigned.
- 12 H2O [cytoplasm] + 12 ATP [cytoplasm] + PAS_chr4_0465_translocate_3 [cytoplasm] => 12 H+ [cytoplasm] + 12 Phosphate [cytoplasm] + 12 ADP [cytoplasm] + PAS_chr4_0465 [endoplasmic reticulum]. PAS_chr4_0465_Post_translation_PSTA_sec_BIP_NEFS_complex, no gene assigned.
- H2O [cytoplasm] + PAS_chr4_0465_translocate_3 [cytoplasm] => PAS_chr4_0465 [endoplasmic reticulum] + PAS_chr4_0465_sp [endoplasmic reticulum]. PAS_chr4_0465_Signal peptidase, no gene assigned.
- PAS_chr4_0465_sp [endoplasmic reticulum] => PAS_chr4_0465_sp [cytoplasm]. PAS_chr4_0465_export sp to cytosol, no gene assigned.
- 8 Ubiquitin_for_Transfer [cytoplasm] + PAS_chr4_0465_M9_misf_G5 [endoplasmic reticulum] => 8 Ubiquitin [cytoplasm] + PAS_chr4_0465_M9_misf_G6 [cytoplasm]. PAS chr4 0465 M9 ERADM sec Sbh1p Sss1p Ssh1p Cdc48p Ubx2p Ufd1p Npl4p complex, no gene assigned.
- PAS_chr4_0465_M9_misf_G6 [cytoplasm] => 4 N-Acetyl-D-glucosamine 1-phosphate [cytoplasm] + 14 D-Mannose [endoplasmic reticulum] + PAS_chr4_0465_misfolding [cytoplasm]. PAS chr4 0465 M9 ERAD sec Dsk2p Rad23p Png1p Uba1p complex, no gene assigned.
- PAS_chr4_0465_M8_COP_coated [endoplasmic reticulum] => PAS_chr4_0465_M8_COP_coated [cytoplasm]. PAS_chr4_0465_M8_COPII_common_ERGLA_Sec12p_Sar1p_Sec23p_Sec24p_Erv29p COPII formation, no gene assigned.
- H2O [cytoplasm] + GTP [cytoplasm] + PAS_chr4_0465_M8_COP_coated [cytoplasm] => H+ [cytoplasm] + Phosphate [cytoplasm] + GDP [cytoplasm] + PAS_chr4_0465_M8 [Golgi]. PAS_chr4_0465_M8_COPII_common_ERGLA_Ypt1p_Uso1p_bug1p_Bet3p_Bet5p_Trs20p_Trs23p_Trs31p_Trs33p COPII fusion, no gene assigned.
- 2 H2O [cytoplasm] + 2 GTP [cytoplasm] + PAS_chr4_0465_M8_GNG_G4_mature [Golgi] => 2 H+ [cytoplasm] + 2 Phosphate [cytoplasm] + 2 GDP [cytoplasm] + PAS_chr4_0465_M8_GNG_G4_mature_COPI_G1 [cytoplasm]. PAS chr4 0465 M8 GNG G4 mature GLER COPI formation Arf1p Gea2p Rer1p Erd2p Cop1p Sec26p Sec27p Sec21p Ret2p Sec28p Ret3p, no gene assigned.
- PAS_chr4_0465_M8_GNG_G4_mature_COPI_G1 [cytoplasm] => PAS_chr4_0465_mature [endoplasmic reticulum]. PAS chr4 0465 M8 GNG G4 mature GLER COPI uncoating and fission Rer1p Ret2p Cop1p Sec27p Sec21p Bet1p, no gene assigned.
- PAS_chr4_0465_mature [endoplasmic reticulum] => PAS_chr4_0465_folding [endoplasmic reticulum membrane]. PAS_chr4_0465_M8_GNG_G4_mature_GLER3_final demand, no gene assigned.
- PAS_chr4_0465_folding [endoplasmic reticulum membrane] => CER9MET16_no_1_fwd_complex [cytoplasm]. CER9MET16_no_1_fwd_complex_formation, no gene assigned.
- PAS_chr4_0465_folding [endoplasmic reticulum membrane] => CER9MET18_no_1_fwd_complex [cytoplasm]. CER9MET18_no_1_fwd_complex_formation, no gene assigned.
- 13 H2O [cytoplasm] + 13 ATP [cytoplasm] + PAS_chr4_0471_translocate_3 [cytoplasm] => 13 H+ [cytoplasm] + 13 Phosphate [cytoplasm] + 13 ADP [cytoplasm] + PAS_chr4_0471 [endoplasmic reticulum]. PAS_chr4_0471_Post_translation_PSTA_sec_BIP_NEFS_complex, no gene assigned.
- H2O [cytoplasm] + PAS_chr4_0471_translocate_3 [cytoplasm] => PAS_chr4_0471 [endoplasmic reticulum] + PAS_chr4_0471_sp [endoplasmic reticulum]. PAS_chr4_0471_Signal peptidase, no gene assigned.
- PAS_chr4_0471_sp [endoplasmic reticulum] => PAS_chr4_0471_sp [cytoplasm]. PAS_chr4_0471_export sp to cytosol, no gene assigned.
- 8 Ubiquitin_for_Transfer [cytoplasm] + PAS_chr4_0471_M9_misf_G5 [endoplasmic reticulum] => 8 Ubiquitin [cytoplasm] + PAS_chr4_0471_M9_misf_G6 [cytoplasm]. PAS chr4 0471 M9 ERADM sec Sbh1p Sss1p Ssh1p Cdc48p Ubx2p Ufd1p Npl4p complex, no gene assigned.
- PAS_chr4_0471_M9_misf_G6 [cytoplasm] => 2 N-Acetyl-D-glucosamine 1-phosphate [cytoplasm] + 7 D-Mannose [endoplasmic reticulum] + PAS_chr4_0471_misfolding [cytoplasm]. PAS chr4 0471 M9 ERAD sec Dsk2p Rad23p Png1p Uba1p complex, no gene assigned.
- PAS_chr4_0471_M8_COP_coated [endoplasmic reticulum] => PAS_chr4_0471_M8_COP_coated [cytoplasm]. PAS_chr4_0471_M8_COPII_common_ERGLA_Sec12p_Sar1p_Sec23p_Sec24p_Erv29p COPII formation, no gene assigned.
- H2O [cytoplasm] + GTP [cytoplasm] + PAS_chr4_0471_M8_COP_coated [cytoplasm] => H+ [cytoplasm] + Phosphate [cytoplasm] + GDP [cytoplasm] + PAS_chr4_0471_M8 [Golgi]. PAS_chr4_0471_M8_COPII_common_ERGLA_Ypt1p_Uso1p_bug1p_Bet3p_Bet5p_Trs20p_Trs23p_Trs31p_Trs33p COPII fusion, no gene assigned.
- 2 H2O [cytoplasm] + 2 GTP [cytoplasm] + PAS_chr4_0471_M8_GNG_G4_mature [Golgi] => 2 H+ [cytoplasm] + 2 Phosphate [cytoplasm] + 2 GDP [cytoplasm] + PAS_chr4_0471_M8_GNG_G4_mature_COPI_G1 [cytoplasm]. PAS chr4 0471 M8 GNG G4 mature GLER COPI formation Arf1p Gea2p Rer1p Erd2p Cop1p Sec26p Sec27p Sec21p Ret2p Sec28p Ret3p, no gene assigned.
- PAS_chr4_0471_M8_GNG_G4_mature_COPI_G1 [cytoplasm] => PAS_chr4_0471_mature [endoplasmic reticulum]. PAS chr4 0471 M8 GNG G4 mature GLER COPI uncoating and fission Rer1p Ret2p Cop1p Sec27p Sec21p Bet1p, no gene assigned.
- PAS_chr4_0471_mature [endoplasmic reticulum] => PAS_chr4_0471_folding [endoplasmic reticulum membrane]. PAS_chr4_0471_M8_GNG_G4_mature_GLER3_final demand, no gene assigned.
- PAS_chr4_0471_folding [endoplasmic reticulum membrane] => BMTer_no_9_fwd_complex [cytoplasm]. BMTer_no_9_fwd_complex_formation, no gene assigned.
- PAS_chr4_0471_folding [endoplasmic reticulum membrane] => GPIMTer_no_8_fwd_complex [cytoplasm]. GPIMTer_no_8_fwd_complex_formation, no gene assigned.
- PAS_chr4_0471_folding [endoplasmic reticulum membrane] => H5MTer_no_8_fwd_complex [cytoplasm]. H5MTer_no_8_fwd_complex_formation, no gene assigned.
- PAS_chr4_0471_folding [endoplasmic reticulum membrane] => H6MTer_no_9_fwd_complex [cytoplasm]. H6MTer_no_9_fwd_complex_formation, no gene assigned.
- PAS_chr4_0471_folding [endoplasmic reticulum membrane] => H6MTer_no_9_rvs_complex [cytoplasm]. H6MTer_no_9_rvs_complex_formation, no gene assigned.
- PAS_chr4_0477_peptide [cytoplasm] => PAS_chr4_0477_peptide [mitochondrion]. Importing PAS_chr4_0477 into m, no gene assigned.
- PAS_chr4_0477_subunit [mitochondrion] => PAS_chr4_0477_subunit [cytoplasm]. export PAS_chr4_0477 subunit from m, no gene assigned.
- 7 H2O [cytoplasm] + 7 ATP [cytoplasm] + PAS_chr4_0488_translocate_3 [cytoplasm] => 7 H+ [cytoplasm] + 7 Phosphate [cytoplasm] + 7 ADP [cytoplasm] + PAS_chr4_0488 [endoplasmic reticulum]. PAS_chr4_0488_Post_translation_PSTA_sec_BIP_NEFS_complex, no gene assigned.
- H2O [cytoplasm] + PAS_chr4_0488_translocate_3 [cytoplasm] => PAS_chr4_0488 [endoplasmic reticulum] + PAS_chr4_0488_sp [endoplasmic reticulum]. PAS_chr4_0488_Signal peptidase, no gene assigned.
- PAS_chr4_0488_sp [endoplasmic reticulum] => PAS_chr4_0488_sp [cytoplasm]. PAS_chr4_0488_export sp to cytosol, no gene assigned.
- 8 Ubiquitin_for_Transfer [cytoplasm] + PAS_chr4_0488_M9_misf_G5 [endoplasmic reticulum] => 8 Ubiquitin [cytoplasm] + PAS_chr4_0488_M9_misf_G6 [cytoplasm]. PAS_chr4_0488_M9_Survaliancecplx formation of misfoled protein_Yos9p_Hrd1p_Hrd3p, no gene assigned.
- PAS_chr4_0488_M9_misf_G6 [cytoplasm] => 2 N-Acetyl-D-glucosamine 1-phosphate [cytoplasm] + 7 D-Mannose [endoplasmic reticulum] + PAS_chr4_0488_misfolding [cytoplasm]. PAS chr4 0488 M9 ERAD sec Dsk2p Rad23p Png1p Uba1p complex, no gene assigned.
- PAS_chr4_0488_M8_COP_coated [endoplasmic reticulum] => PAS_chr4_0488_M8_COP_coated [cytoplasm]. PAS_chr4_0488_M8_COPII_common_ERGLA_Sec12p_Sar1p_Sec23p_Sec24p_Erv29p COPII formation, no gene assigned.
- H2O [cytoplasm] + GTP [cytoplasm] + PAS_chr4_0488_M8_COP_coated [cytoplasm] => H+ [cytoplasm] + Phosphate [cytoplasm] + GDP [cytoplasm] + PAS_chr4_0488_M8 [Golgi]. PAS_chr4_0488_M8_COPII_common_ERGLA_Ypt1p_Uso1p_bug1p_Bet3p_Bet5p_Trs20p_Trs23p_Trs31p_Trs33p COPII fusion, no gene assigned.
- PAS_chr4_0488_M8_GNG_G4_mature [Golgi] => PAS_chr4_0488_folding [mitochondrion]. PAS chr4 0488 M8 GNG G4 mature transportFromGolgiToOthercompartment, no gene assigned.
- PAS_chr4_0488_folding [mitochondrion] => PIt5m_no_1_fwd_complex [cytoplasm]. PIt5m_no_1_fwd_complex_formation, no gene assigned.
- PAS_chr4_0488_folding [mitochondrion] => PIt5m_no_1_rvs_complex [cytoplasm]. PIt5m_no_1_rvs_complex_formation, no gene assigned.
- 16 H2O [cytoplasm] + 16 ATP [cytoplasm] + PAS_chr4_0508_translocate_3 [cytoplasm] => 16 H+ [cytoplasm] + 16 Phosphate [cytoplasm] + 16 ADP [cytoplasm] + PAS_chr4_0508 [endoplasmic reticulum]. PAS_chr4_0508_Post_translation_PSTA_sec_BIP_NEFS_complex, no gene assigned.
- H2O [cytoplasm] + PAS_chr4_0508_translocate_3 [cytoplasm] => PAS_chr4_0508 [endoplasmic reticulum] + PAS_chr4_0508_sp [endoplasmic reticulum]. PAS_chr4_0508_Signal peptidase, no gene assigned.
- PAS_chr4_0508_sp [endoplasmic reticulum] => PAS_chr4_0508_sp [cytoplasm]. PAS_chr4_0508_export sp to cytosol, no gene assigned.
- 8 Ubiquitin_for_Transfer [cytoplasm] + PAS_chr4_0508_M9_misf_G5 [endoplasmic reticulum] => 8 Ubiquitin [cytoplasm] + PAS_chr4_0508_M9_misf_G6 [cytoplasm]. PAS_chr4_0508_M9_Survaliancecplx formation of misfoled protein_Yos9p_Hrd1p_Hrd3p, no gene assigned.
- PAS_chr4_0508_M9_misf_G6 [cytoplasm] => 12 N-Acetyl-D-glucosamine 1-phosphate [cytoplasm] + 42 D-Mannose [endoplasmic reticulum] + PAS_chr4_0508_misfolding [cytoplasm]. PAS chr4 0508 M9 ERAD sec Dsk2p Rad23p Png1p Uba1p complex, no gene assigned.
- PAS_chr4_0508_M8_COP_coated [endoplasmic reticulum] => PAS_chr4_0508_M8_COP_coated [cytoplasm]. PAS_chr4_0508_M8_COPII_common_ERGLA_Sec12p_Sar1p_Sec23p_Sec24p_Erv29p COPII formation, no gene assigned.
- H2O [cytoplasm] + GTP [cytoplasm] + PAS_chr4_0508_M8_COP_coated [cytoplasm] => H+ [cytoplasm] + Phosphate [cytoplasm] + GDP [cytoplasm] + PAS_chr4_0508_M8 [Golgi]. PAS_chr4_0508_M8_COPII_common_ERGLA_Ypt1p_Uso1p_bug1p_Bet3p_Bet5p_Trs20p_Trs23p_Trs31p_Trs33p COPII fusion, no gene assigned.
- H2O [cytoplasm] + GTP [cytoplasm] + PAS_chr4_0508_M8_GNG_G4_mature [Golgi] => H+ [cytoplasm] + Phosphate [cytoplasm] + GDP [cytoplasm] + PAS_chr4_0508_folding [cell envelope]. PAS chr4 0508 M8 GNG G4 mature LDSV Arf1p Sec3p Sec5p Sec6p Sec8p Sec10p Sec15p Exo70p Exo84p Sec4p Chc1p Clc1p, no gene assigned.
- PAS_chr4_0508_folding [cell envelope] => 16GS_no_1_fwd_complex [cytoplasm]. 16GS_no_1_fwd_complex_formation, no gene assigned.
- PAS_chr4_0511_peptide [cytoplasm] => PAS_chr4_0511_peptide [mitochondrion]. Importing PAS_chr4_0511 into m, no gene assigned.
- PAS_chr4_0511_subunit [mitochondrion] => PAS_chr4_0511_subunit [cytoplasm]. export PAS_chr4_0511 subunit from m, no gene assigned.
- 13 H2O [cytoplasm] + 13 ATP [cytoplasm] + PAS_chr4_0514_translocate_3 [cytoplasm] => 13 H+ [cytoplasm] + 13 Phosphate [cytoplasm] + 13 ADP [cytoplasm] + PAS_chr4_0514 [endoplasmic reticulum]. PAS_chr4_0514_Post_translation_PSTA_sec_BIP_NEFS_complex, no gene assigned.
- H2O [cytoplasm] + PAS_chr4_0514_translocate_3 [cytoplasm] => PAS_chr4_0514 [endoplasmic reticulum] + PAS_chr4_0514_sp [endoplasmic reticulum]. PAS_chr4_0514_Signal peptidase, no gene assigned.
- PAS_chr4_0514_sp [endoplasmic reticulum] => PAS_chr4_0514_sp [cytoplasm]. PAS_chr4_0514_export sp to cytosol, no gene assigned.
- 8 Ubiquitin_for_Transfer [cytoplasm] + PAS_chr4_0514_M9_misf_G5 [endoplasmic reticulum] => 8 Ubiquitin [cytoplasm] + PAS_chr4_0514_M9_misf_G6 [cytoplasm]. PAS_chr4_0514_M9_Survaliancecplx formation of misfoled protein_Yos9p_Hrd1p_Hrd3p, no gene assigned.
- PAS_chr4_0514_M9_misf_G6 [cytoplasm] => 4 N-Acetyl-D-glucosamine 1-phosphate [cytoplasm] + 14 D-Mannose [endoplasmic reticulum] + PAS_chr4_0514_misfolding [cytoplasm]. PAS chr4 0514 M9 ERAD sec Dsk2p Rad23p Png1p Uba1p complex, no gene assigned.
- PAS_chr4_0514_M8_COP_coated [endoplasmic reticulum] => PAS_chr4_0514_M8_COP_coated [cytoplasm]. PAS_chr4_0514_M8_COPII_common_ERGLA_Sec12p_Sar1p_Sec23p_Sec24p_Erv29p COPII formation, no gene assigned.
- H2O [cytoplasm] + GTP [cytoplasm] + PAS_chr4_0514_M8_COP_coated [cytoplasm] => H+ [cytoplasm] + Phosphate [cytoplasm] + GDP [cytoplasm] + PAS_chr4_0514_M8 [Golgi]. PAS_chr4_0514_M8_COPII_common_ERGLA_Ypt1p_Uso1p_bug1p_Bet3p_Bet5p_Trs20p_Trs23p_Trs31p_Trs33p COPII fusion, no gene assigned.
- H2O [cytoplasm] + GTP [cytoplasm] + PAS_chr4_0514_M8_GNG_G4_mature [Golgi] => H+ [cytoplasm] + Phosphate [cytoplasm] + GDP [cytoplasm] + PAS_chr4_0514_folding [cell envelope]. PAS chr4 0514 M8 GNG G4 mature LDSV Arf1p Sec3p Sec5p Sec6p Sec8p Sec10p Sec15p Exo70p Exo84p Sec4p Chc1p Clc1p, no gene assigned.
- PAS_chr4_0514_folding [cell envelope] => ADEt2_no_2_fwd_complex [cytoplasm]. ADEt2_no_2_fwd_complex_formation, no gene assigned.
- PAS_chr4_0514_folding [cell envelope] => CSNt2_no_2_fwd_complex [cytoplasm]. CSNt2_no_2_fwd_complex_formation, no gene assigned.
- PAS_chr4_0514_folding [cell envelope] => GUAt2r_no_2_fwd_complex [cytoplasm]. GUAt2r_no_2_fwd_complex_formation, no gene assigned.
- PAS_chr4_0514_folding [cell envelope] => GUAt2r_no_2_rvs_complex [cytoplasm]. GUAt2r_no_2_rvs_complex_formation, no gene assigned.
- PAS_chr4_0535_peptide [cytoplasm] => PAS_chr4_0535_peptide [mitochondrion]. Importing PAS_chr4_0535 into m, no gene assigned.
- PAS_chr4_0535_subunit [mitochondrion] => PAS_chr4_0535_subunit [cytoplasm]. export PAS_chr4_0535 subunit from m, no gene assigned.
- H2O [cytoplasm] + PAS_chr4_0544_translocate_3 [cytoplasm] => PAS_chr4_0544 [endoplasmic reticulum] + PAS_chr4_0544_sp [endoplasmic reticulum]. PAS_chr4_0544 Signal peptidase, no gene assigned.
- PAS_chr4_0544_sp [endoplasmic reticulum] => PAS_chr4_0544_sp [cytoplasm]. PAS_chr4_0544_export sp to cytosol, no gene assigned.
- 8 Ubiquitin_for_Transfer [cytoplasm] + PAS_chr4_0544_M9_misf_G5 [endoplasmic reticulum] => 8 Ubiquitin [cytoplasm] + PAS_chr4_0544_M9_misf_G6 [cytoplasm]. PAS chr4 0544 M9 ERADM sec Sbh1p Sss1p Ssh1p Cdc48p Ubx2p Ufd1p Npl4p complex, no gene assigned.
- PAS_chr4_0544_M9_misf_G6 [cytoplasm] => 2 N-Acetyl-D-glucosamine 1-phosphate [cytoplasm] + 7 D-Mannose [endoplasmic reticulum] + PAS_chr4_0544_misfolding [cytoplasm]. PAS chr4 0544 M9 ERAD sec Dsk2p Rad23p Png1p Uba1p complex, no gene assigned.
- PAS_chr4_0544_M8_COP_coated [endoplasmic reticulum] => PAS_chr4_0544_M8_COP_coated [cytoplasm]. PAS_chr4_0544_M8_COPII_common_ERGLA_Sec12p_Sar1p_Sec23p_Sec24p_Erv29p COPII formation, no gene assigned.
- H2O [cytoplasm] + GTP [cytoplasm] + PAS_chr4_0544_M8_COP_coated [cytoplasm] => H+ [cytoplasm] + Phosphate [cytoplasm] + GDP [cytoplasm] + PAS_chr4_0544_M8 [Golgi]. PAS_chr4_0544_M8_COPII_common_ERGLA_Ypt1p_Uso1p_bug1p_Bet3p_Bet5p_Trs20p_Trs23p_Trs31p_Trs33p COPII fusion, no gene assigned.
- 2 H2O [cytoplasm] + 2 GTP [cytoplasm] + PAS_chr4_0544_M8_GNG_G4_mature [Golgi] => 2 H+ [cytoplasm] + 2 Phosphate [cytoplasm] + 2 GDP [cytoplasm] + PAS_chr4_0544_M8_GNG_G4_mature_COPI_G1 [cytoplasm]. PAS chr4 0544 M8 GNG G4 mature GLER COPI formation Arf1p Gea2p Rer1p Erd2p Cop1p Sec26p Sec27p Sec21p Ret2p Sec28p Ret3p, no gene assigned.
- PAS_chr4_0544_M8_GNG_G4_mature_COPI_G1 [cytoplasm] => PAS_chr4_0544_mature [endoplasmic reticulum]. PAS chr4 0544 M8 GNG G4 mature GLER COPI uncoating and fission Rer1p Ret2p Cop1p Sec27p Sec21p Bet1p, no gene assigned.
- PAS_chr4_0544_mature [endoplasmic reticulum] => PAS_chr4_0544_folding [endoplasmic reticulum membrane]. PAS_chr4_0544_M8_GNG_G4_mature_GLER3_final demand, no gene assigned.
- PAS_chr4_0544_folding [endoplasmic reticulum membrane] => DOLPMT3_no_1_fwd_complex [cytoplasm]. DOLPMT3_no_1_fwd_complex_formation, no gene assigned.
- 14 H2O [cytoplasm] + 14 ATP [cytoplasm] + PAS_chr4_0579_translocate_3 [cytoplasm] => 14 H+ [cytoplasm] + 14 Phosphate [cytoplasm] + 14 ADP [cytoplasm] + PAS_chr4_0579 [endoplasmic reticulum]. PAS_chr4_0579_Post_translation_PSTA_sec_BIP_NEFS_complex, no gene assigned.
- H2O [cytoplasm] + PAS_chr4_0579_translocate_3 [cytoplasm] => PAS_chr4_0579 [endoplasmic reticulum] + PAS_chr4_0579_sp [endoplasmic reticulum]. PAS_chr4_0579_Signal peptidase, no gene assigned.
- PAS_chr4_0579_sp [endoplasmic reticulum] => PAS_chr4_0579_sp [cytoplasm]. PAS_chr4_0579_export sp to cytosol, no gene assigned.
- 8 Ubiquitin_for_Transfer [cytoplasm] + PAS_chr4_0579_M9_misf_G5 [endoplasmic reticulum] => 8 Ubiquitin [cytoplasm] + PAS_chr4_0579_M9_misf_G6 [cytoplasm]. PAS_chr4_0579_M9_Survaliancecplx formation of misfoled protein_Yos9p_Hrd1p_Hrd3p, no gene assigned.
- PAS_chr4_0579_M9_misf_G6 [cytoplasm] => 2 N-Acetyl-D-glucosamine 1-phosphate [cytoplasm] + 7 D-Mannose [endoplasmic reticulum] + PAS_chr4_0579_misfolding [cytoplasm]. PAS chr4 0579 M9 ERAD sec Dsk2p Rad23p Png1p Uba1p complex, no gene assigned.
- PAS_chr4_0579_M8_COP_coated [endoplasmic reticulum] => PAS_chr4_0579_M8_COP_coated [cytoplasm]. PAS_chr4_0579_M8_COPII_common_ERGLA_Sec12p_Sar1p_Sec23p_Sec24p_Erv29p COPII formation, no gene assigned.
- H2O [cytoplasm] + GTP [cytoplasm] + PAS_chr4_0579_M8_COP_coated [cytoplasm] => H+ [cytoplasm] + Phosphate [cytoplasm] + GDP [cytoplasm] + PAS_chr4_0579_M8 [Golgi]. PAS_chr4_0579_M8_COPII_common_ERGLA_Ypt1p_Uso1p_Bet3p_Bet5p_Trs20p_Trs23p_Trs31p_Trs33p COPII fusion, no gene assigned.
- 2 H2O [cytoplasm] + 2 GTP [cytoplasm] + PAS_chr4_0579_M8_GNG_G4_mature [Golgi] => 2 H+ [cytoplasm] + 2 Phosphate [cytoplasm] + 2 GDP [cytoplasm] + PAS_chr4_0579_M8_GNG_G4_mature_COPI_G1 [cytoplasm]. PAS chr4 0579 M8 GNG G4 mature GLER COPI formation Arf1p Gea2p Rer1p Erd2p Cop1p Sec26p Sec27p Sec21p Ret2p Sec28p Ret3p, no gene assigned.
- PAS_chr4_0579_M8_GNG_G4_mature_COPI_G1 [cytoplasm] => PAS_chr4_0579_mature [endoplasmic reticulum]. PAS chr4 0579 M8 GNG G4 mature GLER COPI uncoating and fission Rer1p Ret2p Cop1p Sec27p Sec21p Bet1p, no gene assigned.
- PAS_chr4_0580_peptide [cytoplasm] => PAS_chr4_0580_peptide [mitochondrion]. Importing PAS_chr4_0580 into m, no gene assigned.
- PAS_chr4_0580_subunit [mitochondrion] => PAS_chr4_0580_subunit [cytoplasm]. export PAS_chr4_0580 subunit from m, no gene assigned.
- PAS_chr4_0587_peptide [cytoplasm] => PAS_chr4_0587_peptide [mitochondrion]. Importing PAS_chr4_0587 into m, no gene assigned.
- PAS_chr4_0587_subunit [mitochondrion] => PAS_chr4_0587_subunit [cytoplasm]. export PAS_chr4_0587 subunit from m, no gene assigned.
- PAS_chr4_0592_peptide [cytoplasm] => PAS_chr4_0592_peptide [mitochondrion]. Importing PAS_chr4_0592 into m, no gene assigned.
- PAS_chr4_0592_subunit [mitochondrion] => PAS_chr4_0592_subunit [cytoplasm]. export PAS_chr4_0592 subunit from m, no gene assigned.
- 14 H2O [cytoplasm] + 14 ATP [cytoplasm] + PAS_chr4_0598_translocate_3 [cytoplasm] => 14 H+ [cytoplasm] + 14 Phosphate [cytoplasm] + 14 ADP [cytoplasm] + PAS_chr4_0598 [endoplasmic reticulum]. PAS_chr4_0598_Post_translation_PSTA_sec_BIP_NEFS_complex, no gene assigned.
- H2O [cytoplasm] + PAS_chr4_0598_translocate_3 [cytoplasm] => PAS_chr4_0598 [endoplasmic reticulum] + PAS_chr4_0598_sp [endoplasmic reticulum]. PAS_chr4_0598_Signal peptidase, no gene assigned.
- PAS_chr4_0598_sp [endoplasmic reticulum] => PAS_chr4_0598_sp [cytoplasm]. PAS_chr4_0598_export sp to cytosol, no gene assigned.
- 8 Ubiquitin_for_Transfer [cytoplasm] + PAS_chr4_0598_misf_G5 [endoplasmic reticulum] => 8 Ubiquitin [cytoplasm] + PAS_chr4_0598_misf_G6 [cytoplasm]. PAS_chr4_0598_Survaliancecplx formation of misfoled protein_Yos9p_Hrd1p_Hrd3p, no gene assigned.
- PAS_chr4_0598_COP_coated [endoplasmic reticulum] => PAS_chr4_0598_COP_coated [cytoplasm]. PAS_chr4_0598_COPII_common_ERGLA_Sec12p_Sar1p_Sec23p_Sec24p_Erv29p COPII formation, no gene assigned.
- H2O [cytoplasm] + GTP [cytoplasm] + PAS_chr4_0598_COP_coated [cytoplasm] => H+ [cytoplasm] + Phosphate [cytoplasm] + GDP [cytoplasm] + PAS_chr4_0598 [Golgi]. PAS_chr4_0598_COPII_common_ERGLA_Ypt1p_Uso1p_Bet3p_Bet5p_Trs20p_Trs23p_Trs31p_Trs33p COPII fusion, no gene assigned.
- 2 H2O [cytoplasm] + 2 GTP [cytoplasm] + PAS_chr4_0598_mature [Golgi] => 2 H+ [cytoplasm] + 2 Phosphate [cytoplasm] + 2 GDP [cytoplasm] + PAS_chr4_0598_mature_COPI_G1 [cytoplasm]. PAS chr4 0598 mature GLER COPI formation Arf1p Gea2p Rer1p Erd2p Cop1p Sec26p Sec27p Sec21p Ret2p Sec28p Ret3p, no gene assigned.
- PAS_chr4_0598_mature_COPI_G1 [cytoplasm] => PAS_chr4_0598_mature [endoplasmic reticulum]. PAS chr4 0598 mature GLER COPI uncoating and fission Rer1p Ret2p Cop1p Sec27p Sec21p Bet1p, no gene assigned.
- 8 H2O [cytoplasm] + 8 ATP [cytoplasm] + PAS_chr4_0610_translocate_3 [cytoplasm] => 8 H+ [cytoplasm] + 8 Phosphate [cytoplasm] + 8 ADP [cytoplasm] + PAS_chr4_0610 [endoplasmic reticulum]. PAS_chr4_0610_Post_translation_PSTA_sec_BIP_NEFS_complex, no gene assigned.
- H2O [cytoplasm] + PAS_chr4_0610_translocate_3 [cytoplasm] => PAS_chr4_0610 [endoplasmic reticulum] + PAS_chr4_0610_sp [endoplasmic reticulum]. PAS_chr4_0610_Signal peptidase, no gene assigned.
- PAS_chr4_0610_sp [endoplasmic reticulum] => PAS_chr4_0610_sp [cytoplasm]. PAS_chr4_0610_export sp to cytosol, no gene assigned.
- 8 Ubiquitin_for_Transfer [cytoplasm] + PAS_chr4_0610_GPI_G6_misf_G5 [endoplasmic reticulum] => 8 Ubiquitin [cytoplasm] + PAS_chr4_0610_GPI_G6_misf_G6 [cytoplasm]. PAS chr4 0610 GPI G6 ERADM sec Sbh1p Sss1p Ssh1p Cdc48p Ubx2p Ufd1p Npl4p complex, no gene assigned.
- PAS_chr4_0610_GPI_G6_GPI_G1_COP [endoplasmic reticulum] => PAS_chr4_0610_GPI_G6_GPI_G2_COP [cytoplasm]. PAS_chr4_0610_GPI_G6_COPII_GPI_ERGLB_Sec13p_Sec31p_Sec16p_Sed4p_Sec5p_Sec17p COPII formation, no gene assigned.
- H2O [cytoplasm] + GTP [cytoplasm] + PAS_chr4_0610_GPI_G6_GPI_G2_COP [cytoplasm] => H+ [cytoplasm] + Phosphate [cytoplasm] + GDP [cytoplasm] + PAS_chr4_0610_GPI_G6 [Golgi]. PAS_chr4_0610_GPI_G6_COPII_GPI_ERGLB_Ypt1p_Uso1p_Bet3p_Bet5p_Trs20p_Trs23p_Trs31p_Trs33p_complex COPII fusion, no gene assigned.
- 2 H2O [cytoplasm] + 2 GTP [cytoplasm] + PAS_chr4_0610_GPI_G6_mature [Golgi] => 2 H+ [cytoplasm] + 2 Phosphate [cytoplasm] + 2 GDP [cytoplasm] + PAS_chr4_0610_GPI_G6_mature_COPI_G1 [cytoplasm]. PAS chr4 0610 GPI G6 mature GLER COPI formation Arf1p Gea2p Rer1p Erd2p Cop1p Sec26p Sec27p Sec21p Ret2p Sec28p Ret3p, no gene assigned.
- PAS_chr4_0610_GPI_G6_mature_COPI_G1 [cytoplasm] => PAS_chr4_0610_mature [endoplasmic reticulum]. PAS chr4 0610 GPI G6 mature GLER COPI uncoating and fission Rer1p Ret2p Cop1p Sec27p Sec21p Bet1p, no gene assigned.
- PAS_chr4_0610_mature [endoplasmic reticulum] => PAS_chr4_0610_folding [endoplasmic reticulum membrane]. PAS_chr4_0610_GPI_G6_mature_GLER3_final demand, no gene assigned.
- 20 H2O [cytoplasm] + 20 ATP [cytoplasm] + PAS_chr4_0621_translocate_3 [cytoplasm] => 20 H+ [cytoplasm] + 20 Phosphate [cytoplasm] + 20 ADP [cytoplasm] + PAS_chr4_0621 [endoplasmic reticulum]. PAS_chr4_0621_Post_translation_PSTA_sec_BIP_NEFS_complex, no gene assigned.
- H2O [cytoplasm] + PAS_chr4_0621_translocate_3 [cytoplasm] => PAS_chr4_0621 [endoplasmic reticulum] + PAS_chr4_0621_sp [endoplasmic reticulum]. PAS_chr4_0621_Signal peptidase, no gene assigned.
- PAS_chr4_0621_sp [endoplasmic reticulum] => PAS_chr4_0621_sp [cytoplasm]. PAS_chr4_0621_export sp to cytosol, no gene assigned.
- 8 Ubiquitin_for_Transfer [cytoplasm] + PAS_chr4_0621_M9_misf_G5 [endoplasmic reticulum] => 8 Ubiquitin [cytoplasm] + PAS_chr4_0621_M9_misf_G6 [cytoplasm]. PAS_chr4_0621_M9_Survaliancecplx formation of misfoled protein_Yos9p_Hrd1p_Hrd3p, no gene assigned.
- PAS_chr4_0621_M9_misf_G6 [cytoplasm] => 6 N-Acetyl-D-glucosamine 1-phosphate [cytoplasm] + 21 D-Mannose [endoplasmic reticulum] + PAS_chr4_0621_misfolding [cytoplasm]. PAS chr4 0621 M9 ERAD sec Dsk2p Rad23p Png1p Uba1p complex, no gene assigned.
- PAS_chr4_0621_M8_COP_coated [endoplasmic reticulum] => PAS_chr4_0621_M8_COP_coated [cytoplasm]. PAS_chr4_0621_M8_COPII_common_ERGLA_Sec12p_Sar1p_Sec23p_Sec24p_Erv29p COPII formation, no gene assigned.
- H2O [cytoplasm] + GTP [cytoplasm] + PAS_chr4_0621_M8_COP_coated [cytoplasm] => H+ [cytoplasm] + Phosphate [cytoplasm] + GDP [cytoplasm] + PAS_chr4_0621_M8 [Golgi]. PAS_chr4_0621_M8_COPII_common_ERGLA_Ypt1p_Uso1p_Bet3p_Bet5p_Trs20p_Trs23p_Trs31p_Trs33p COPII fusion, no gene assigned.
- H2O [cytoplasm] + GTP [cytoplasm] + PAS_chr4_0621_M8_GNG_G4_mature [Golgi] => H+ [cytoplasm] + Phosphate [cytoplasm] + GDP [cytoplasm] + PAS_chr4_0621_M8_GNG_G4_mature [cell envelope]. PAS chr4 0621 M8 GNG G4 mature HDSVI Arf1p Pep12p Swa2p Chc1p Clc1p Apl4p Apl2p Apm1p Aps1p, no gene assigned.
- H2O [cytoplasm] + GTP [cytoplasm] + PAS_chr4_0621_M8_GNG_G4_mature [cell envelope] => H+ [cytoplasm] + Phosphate [cytoplasm] + GDP [cytoplasm] + PAS_chr4_0621_folding [extracellular]. PAS chr4 0621 M8 GNG G4 mature HDSVII Vps1p Chc1p Clc1p, no gene assigned.
- PAS_chr4_0621_folding [extracellular] => MAOX_no_2_fwd_complex [cytoplasm]. MAOX_no_2_fwd_complex_formation, no gene assigned.
- PAS_chr4_0621_folding [extracellular] => 13DAMPPO_no_2_fwd_complex [cytoplasm]. 13DAMPPO_no_2_fwd_complex_formation, no gene assigned.
- PAS_chr4_0621_folding [extracellular] => PAOX_no_2_fwd_complex [cytoplasm]. PAOX_no_2_fwd_complex_formation, no gene assigned.
- PAS_chr4_0645_peptide [cytoplasm] => PAS_chr4_0645_peptide [mitochondrion]. Importing PAS_chr4_0645 into m, no gene assigned.
- PAS_chr4_0645_subunit [mitochondrion] => PAS_chr4_0645_subunit [cytoplasm]. export PAS_chr4_0645 subunit from m, no gene assigned.
- 6 H2O [cytoplasm] + 6 ATP [cytoplasm] + PAS_chr4_0652_translocate_3 [cytoplasm] => 6 H+ [cytoplasm] + 6 Phosphate [cytoplasm] + 6 ADP [cytoplasm] + PAS_chr4_0652 [endoplasmic reticulum]. PAS_chr4_0652_Post_translation_PSTA_sec_BIP_NEFS_complex, no gene assigned.
- H2O [cytoplasm] + PAS_chr4_0652_translocate_3 [cytoplasm] => PAS_chr4_0652 [endoplasmic reticulum] + PAS_chr4_0652_sp [endoplasmic reticulum]. PAS_chr4_0652_Signal peptidase, no gene assigned.
- PAS_chr4_0652_sp [endoplasmic reticulum] => PAS_chr4_0652_sp [cytoplasm]. PAS_chr4_0652_export sp to cytosol, no gene assigned.
- 8 Ubiquitin_for_Transfer [cytoplasm] + PAS_chr4_0652_OG_M1_M9_misf_G5 [endoplasmic reticulum] => 8 Ubiquitin [cytoplasm] + PAS_chr4_0652_OG_M1_M9_misf_G6 [cytoplasm]. PAS chr4 0652 OG M1 M9 ERADM sec Sbh1p Sss1p Ssh1p Cdc48p Ubx2p Ufd1p Npl4p complex, no gene assigned.
- PAS_chr4_0652_OG_M1_M9_misf_G6 [cytoplasm] => 2 N-Acetyl-D-glucosamine 1-phosphate [cytoplasm] + 8 D-Mannose [endoplasmic reticulum] + PAS_chr4_0652_misfolding [cytoplasm]. PAS chr4 0652 OG M1 M9 ERAD sec Dsk2p Rad23p Png1p Uba1p complex, no gene assigned.
- PAS_chr4_0652_OG_M1_M8_COP_coated [endoplasmic reticulum] => PAS_chr4_0652_OG_M1_M8_COP_coated [cytoplasm]. PAS_chr4_0652_OG_M1_M8_COPII_common_ERGLA_Sec12p_Sar1p_Sec23p_Sec24p_Erv29p COPII formation, no gene assigned.
- H2O [cytoplasm] + GTP [cytoplasm] + PAS_chr4_0652_OG_M1_M8_COP_coated [cytoplasm] => H+ [cytoplasm] + Phosphate [cytoplasm] + GDP [cytoplasm] + PAS_chr4_0652_OG_M1_M8 [Golgi]. PAS_chr4_0652_OG_M1_M8_COPII_common_ERGLA_Ypt1p_Uso1p_bug1p_Bet3p_Bet5p_Trs20p_Trs23p_Trs31p_Trs33p COPII fusion, no gene assigned.
- 2 H2O [cytoplasm] + 2 GTP [cytoplasm] + PAS_chr4_0652_OG_M1_M8_GNG_G4_GOG_G1_mature [Golgi] => 2 H+ [cytoplasm] + 2 Phosphate [cytoplasm] + 2 GDP [cytoplasm] + PAS_chr4_0652_OG_M1_M8_GNG_G4_GOG_G1_mature_COPI_G1 [cytoplasm]. PAS chr4 0652 OG M1 M8 GNG G4 GOG G1 mature GLER COPI formation Arf1p Gea2p Rer1p Erd2p Cop1p Sec26p Sec27p Sec21p Ret2p Sec28p Ret3p, no gene assigned.
- PAS_chr4_0652_OG_M1_M8_GNG_G4_GOG_G1_mature_COPI_G1 [cytoplasm] => PAS_chr4_0652_mature [endoplasmic reticulum]. PAS chr4 0652 OG M1 M8 GNG G4 GOG G1 mature GLER COPI uncoating and fission Rer1p Ret2p Cop1p Sec27p Sec21p Bet1p, no gene assigned.
- PAS_chr4_0652_mature [endoplasmic reticulum] => PAS_chr4_0652_folding [endoplasmic reticulum membrane]. PAS_chr4_0652_OG_M1_M8_GNG_G4_GOG_G1_mature_GLER3_final demand, no gene assigned.
- PAS_chr4_0652_folding [endoplasmic reticulum membrane] => H6ET3er_no_2_fwd_complex [cytoplasm]. H6ET3er_no_2_fwd_complex_formation, no gene assigned.
- 32 H2O [cytoplasm] + 32 ATP [cytoplasm] + PAS_chr4_0662_translocate_3 [cytoplasm] => 32 H+ [cytoplasm] + 32 Phosphate [cytoplasm] + 32 ADP [cytoplasm] + PAS_chr4_0662 [endoplasmic reticulum]. PAS_chr4_0662_Post_translation_PSTA_sec_BIP_NEFS_complex, no gene assigned.
- H2O [cytoplasm] + PAS_chr4_0662_translocate_3 [cytoplasm] => PAS_chr4_0662 [endoplasmic reticulum] + PAS_chr4_0662_sp [endoplasmic reticulum]. PAS_chr4_0662_Signal peptidase, no gene assigned.
- PAS_chr4_0662_sp [endoplasmic reticulum] => PAS_chr4_0662_sp [cytoplasm]. PAS_chr4_0662_export sp to cytosol, no gene assigned.
- 8 Ubiquitin_for_Transfer [cytoplasm] + PAS_chr4_0662_OG_M1_M9_misf_G5 [endoplasmic reticulum] => 8 Ubiquitin [cytoplasm] + PAS_chr4_0662_OG_M1_M9_misf_G6 [cytoplasm]. PAS_chr4_0662_OG_M1_M9_Survaliancecplx formation of misfoled protein_Yos9p_Hrd1p_Hrd3p, no gene assigned.
- PAS_chr4_0662_OG_M1_M9_misf_G6 [cytoplasm] => 2 N-Acetyl-D-glucosamine 1-phosphate [cytoplasm] + 8 D-Mannose [endoplasmic reticulum] + PAS_chr4_0662_misfolding [cytoplasm]. PAS chr4 0662 OG M1 M9 ERAD sec Dsk2p Rad23p Png1p Uba1p complex, no gene assigned.
- PAS_chr4_0662_OG_M1_M8_COP_coated [endoplasmic reticulum] => PAS_chr4_0662_OG_M1_M8_COP_coated [cytoplasm]. PAS_chr4_0662_OG_M1_M8_COPII_common_ERGLA_Sec12p_Sar1p_Sec23p_Sec24p_Erv29p COPII formation, no gene assigned.
- H2O [cytoplasm] + GTP [cytoplasm] + PAS_chr4_0662_OG_M1_M8_COP_coated [cytoplasm] => H+ [cytoplasm] + Phosphate [cytoplasm] + GDP [cytoplasm] + PAS_chr4_0662_OG_M1_M8 [Golgi]. PAS_chr4_0662_OG_M1_M8_COPII_common_ERGLA_Ypt1p_Uso1p_bug1p_Bet3p_Bet5p_Trs20p_Trs23p_Trs31p_Trs33p COPII fusion, no gene assigned.
- H2O [cytoplasm] + GTP [cytoplasm] + PAS_chr4_0662_OG_M1_M8_GNG_G4_GOG_G1_mature [Golgi] => H+ [cytoplasm] + Phosphate [cytoplasm] + GDP [cytoplasm] + PAS_chr4_0662_folding [cell envelope]. PAS chr4 0662 OG M1 M8 GNG G4 GOG G1 mature LDSV Arf1p Sec3p Sec5p Sec6p Sec8p Sec10p Sec15p Exo70p Exo84p Sec4p Chc1p Clc1p, no gene assigned.
- PAS_chr4_0662_folding [cell envelope] => NTP1g_no_2_fwd_complex [cytoplasm]. NTP1g_no_2_fwd_complex_formation, no gene assigned.
- PAS_chr4_0674_peptide [cytoplasm] => PAS_chr4_0674_peptide [vacuolar membrane]. Importing PAS_chr4_0674 into vm, no gene assigned.
- PAS_chr4_0674_subunit [vacuolar membrane] => PAS_chr4_0674_subunit [cytoplasm]. export PAS_chr4_0674 subunit from vm, no gene assigned.
- PAS_chr4_0688_peptide [cytoplasm] => PAS_chr4_0688_peptide [mitochondrion]. Importing PAS_chr4_0688 into m, no gene assigned.
- PAS_chr4_0688_subunit [mitochondrion] => PAS_chr4_0688_subunit [cytoplasm]. export PAS_chr4_0688 subunit from m, no gene assigned.
- PAS_chr4_0691_peptide [cytoplasm] => PAS_chr4_0691_peptide [mitochondrion]. Importing PAS_chr4_0691 into m, no gene assigned.
- PAS_chr4_0691_subunit [mitochondrion] => PAS_chr4_0691_subunit [cytoplasm]. export PAS_chr4_0691 subunit from m, no gene assigned.
- H2O [cytoplasm] + PAS_chr4_0692_translocate_3 [cytoplasm] => PAS_chr4_0692 [endoplasmic reticulum] + PAS_chr4_0692_sp [endoplasmic reticulum]. PAS_chr4_0692 Signal peptidase, no gene assigned.
- PAS_chr4_0692_sp [endoplasmic reticulum] => PAS_chr4_0692_sp [cytoplasm]. PAS_chr4_0692_export sp to cytosol, no gene assigned.
- 8 Ubiquitin_for_Transfer [cytoplasm] + PAS_chr4_0692_M9_misf_G5 [endoplasmic reticulum] => 8 Ubiquitin [cytoplasm] + PAS_chr4_0692_M9_misf_G6 [cytoplasm]. PAS_chr4_0692_M9_Survaliancecplx formation of misfoled protein_Yos9p_Hrd1p_Hrd3p, no gene assigned.
- PAS_chr4_0692_M9_misf_G6 [cytoplasm] => 4 N-Acetyl-D-glucosamine 1-phosphate [cytoplasm] + 14 D-Mannose [endoplasmic reticulum] + PAS_chr4_0692_misfolding [cytoplasm]. PAS chr4 0692 M9 ERAD sec Dsk2p Rad23p Png1p Uba1p complex, no gene assigned.
- PAS_chr4_0692_M8_COP_coated [endoplasmic reticulum] => PAS_chr4_0692_M8_COP_coated [cytoplasm]. PAS_chr4_0692_M8_COPII_common_ERGLA_Sec12p_Sar1p_Sec23p_Sec24p_Erv29p COPII formation, no gene assigned.
- H2O [cytoplasm] + GTP [cytoplasm] + PAS_chr4_0692_M8_COP_coated [cytoplasm] => H+ [cytoplasm] + Phosphate [cytoplasm] + GDP [cytoplasm] + PAS_chr4_0692_M8 [Golgi]. PAS_chr4_0692_M8_COPII_common_ERGLA_Ypt1p_Uso1p_bug1p_Bet3p_Bet5p_Trs20p_Trs23p_Trs31p_Trs33p COPII fusion, no gene assigned.
- H2O [cytoplasm] + GTP [cytoplasm] + PAS_chr4_0692_M8_GNG_G4_mature [Golgi] => H+ [cytoplasm] + Phosphate [cytoplasm] + GDP [cytoplasm] + PAS_chr4_0692_folding [cell envelope]. PAS chr4 0692 M8 GNG G4 mature LDSV Arf1p Sec3p Sec5p Sec6p Sec8p Sec10p Sec15p Exo70p Exo84p Sec4p Chc1p Clc1p, no gene assigned.

Subsystem: Transport